# Biosynthesis of unsaturated fatty acids - Mycolicibacterium smegmatis INHR2
KEGG pathway msh01040
Organism: Mycolicibacterium smegmatis INHR2 (Prokaryotes > Bacteria > Actinomycetota > Mycolicibacterium)
Projected from a reference pathway through KEGG orthologs, so not all of it need apply to this organism.
Class: Metabolism > Lipid metabolism

Reactions:
(6Z,9Z,12Z,15Z,18Z,21Z)-Tetracosahexaenoyl-CoA => (2E,6Z,9Z,12Z,15Z,18Z,21Z)-Tetracosaheptaenoyl-CoA. (6Z,9Z,12Z,15Z,18Z,21Z)-Tetracosahexaenoyl-CoA + Oxygen <=> (2E,6Z,9Z,12Z,15Z,18Z,21Z)-Tetracosaheptaenoyl-CoA + Hydrogen peroxide (R07934, EC 1.3.3.6). Catalysed by acyl-CoA oxidase: LI98_22150.
(6Z,9Z,12Z,15Z,18Z)-Tetracosapentaenoyl-CoA => (2E,6Z,9Z,12Z,15Z,18Z)-Tetracosahexaenoyl-CoA. (6Z,9Z,12Z,15Z,18Z)-Tetracosapentaenoyl-CoA + Oxygen <=> (2E,6Z,9Z,12Z,15Z,18Z)-Tetracosahexaenoyl-CoA + Hydrogen peroxide (R07950, EC 1.3.3.6). Catalysed by acyl-CoA oxidase: LI98_22150.
Palmitoyl-CoA => Hexadecanoic acid. Palmitoyl-CoA + H2O <=> CoA + Hexadecanoic acid (R01274, EC 3.1.2.20). Catalysed by acyl-CoA thioesterase II: LI98_14630, LI98_16060, LI98_12295, LI98_18945.
Octadecanoyl-[acyl-carrier protein] => Oleoyl-[acyl-carrier protein]. Octadecanoyl-[acyl-carrier protein] + 2 Reduced ferredoxin + Oxygen + 2 H+ <=> Oleoyl-[acyl-carrier protein] + 2 Oxidized ferredoxin + 2 H2O (R03370, EC 1.14.19.2). Catalysed by acyl-[acyl-carrier protein] desaturase: LI98_28555; acyl-[acyl-carrier protein] desaturase: LI98_25965.
Links Stearoyl-CoA and Oleoyl-CoA. Stearoyl-CoA + NADPH + H+ + Oxygen <=> Oleoyl-CoA + NADP+ + 2 H2O (R12048, EC 1.14.19.-). Catalysed by NADPH-dependent stearoyl-CoA 9-desaturase: LI98_08710, LI98_09415, LI98_33785, LI98_06035; stearoyl-CoA 9-desaturase NADPH oxidoreductase: LI98_09410, LI98_33790, LI98_08705.
